One subsystem of AGORA2 Lactobacillus plantarum subsp plantarum ATCC 14917, a genome-scale metabolic model of Lactobacillus plantarum subsp plantarum ATCC 14917, version 2.01: 144 reactions and 22 genes (part 2 of 2).
Reactions are grouped by the subsystem they have in other AGORA2 strains.

71. glycerol-3-phosphate acyltransferase (C16:0), EC 2.3.1.15
   Glycerol 3-phosphate + Palmitoyl-ACP (n-C16:0ACP) => 1-hexadecanoyl-sn-glycerol 3-phosphate + acyl carrier protein  (cytoplasm)
   Genes: 525338.3.peg.2239 and 525338.3.peg.2416
   MetaNetX MNXR69067

72. 1-hexadecanoyl-sn-glycerol 3-phosphate O-acyltransferase (n-C16:0), EC 2.3.1.51
   1-hexadecanoyl-sn-glycerol 3-phosphate + Palmitoyl-ACP (n-C16:0ACP) => acyl carrier protein + 1,2-dihexadecanoyl-sn-glycerol 3-phosphate  (cytoplasm)
   Genes: 525338.3.peg.2058
   MetaNetX MNXR81583

73. Lysophospholipase L1 (2-acylglycerophosphotidate, n-C16:0), EC 3.1.1.5
   1-hexadecanoyl-sn-glycerol 3-phosphate + H2O => Glycerol 3-phosphate + H+ + Hexadecanoate (n-C16:0)  (cytoplasm)
   Genes: 525338.3.peg.2864
   MetaNetX MNXR69334

74. glycerol-3-phosphate acyltransferase (C16:1), EC 2.3.1.15
   Glycerol 3-phosphate + cis-hexadec-9-enoyl-[acyl-carrier protein] (n-C16:1) => 1-hexadec-9-enoyl-sn-glycerol 3-phosphate + acyl carrier protein  (cytoplasm)
   Genes: 525338.3.peg.2239 and 525338.3.peg.2416
   MetaNetX MNXR82925

75. 1-hexadec-7-enoyl-sn-glycerol 3-phosphate O-acyltransferase (n-C16:1), EC 2.3.1.51
   1-hexadec-9-enoyl-sn-glycerol 3-phosphate + cis-hexadec-9-enoyl-[acyl-carrier protein] (n-C16:1) => acyl carrier protein + 1,2-dihexadec-9-enoyl-sn-glycerol 3-phosphate  (cytoplasm)
   Genes: 525338.3.peg.2058
   MetaNetX MNXR81585

76. CDP-diacylglycerol synthetase (n-C16:1), EC 2.7.7.41
   CTP + H+ + 1,2-dihexadec-9-enoyl-sn-glycerol 3-phosphate => CDP-1,2-dihexadec-9-enoylglycerol + Diphosphate  (cytoplasm)
   Genes: 525338.3.peg.2068
   MetaNetX MNXR68652

77. Phosphatidylglycerol synthase (n-C16:1), EC 2.7.8.5
   CDP-1,2-dihexadec-9-enoylglycerol + Glycerol 3-phosphate => CMP + H+ + Phosphatidylglycerophosphate (dihexadec-9-enoyl, n-C16:1)  (cytoplasm)
   Genes: 525338.3.peg.1185
   MetaNetX MNXR69697

78. Lysophospholipase L1 (2-acylglycerophosphotidate, n-C16:1), EC 3.1.1.5
   1-hexadec-9-enoyl-sn-glycerol 3-phosphate + H2O => Glycerol 3-phosphate + H+ + Hexadecenoate (n-C16:1)  (cytoplasm)
   Genes: 525338.3.peg.2864
   MetaNetX MNXR80380

79. glycerol-3-phosphate acyltransferase (C18:0), EC 2.3.1.15
   Glycerol 3-phosphate + Octadecanoyl-ACP (n-C18:0ACP) => 1-octadecanoyl-sn-glycerol 3-phosphate + acyl carrier protein  (cytoplasm)
   Genes: 525338.3.peg.2239 and 525338.3.peg.2416
   MetaNetX MNXR82926

80. 1-octadecanoyl-sn-glycerol 3-phosphate O-acyltransferase (n-C18:0), EC 2.3.1.51
   1-octadecanoyl-sn-glycerol 3-phosphate + Octadecanoyl-ACP (n-C18:0ACP) => acyl carrier protein + 1,2-dioctadecanoyl-sn-glycerol 3-phosphate  (cytoplasm)
   Genes: 525338.3.peg.2058
   MetaNetX MNXR81586

81. Lysophospholipase L1 (2-acylglycerophosphotidate, n-C18:0), EC 3.1.1.5
   1-octadecanoyl-sn-glycerol 3-phosphate + H2O => Glycerol 3-phosphate + H+ + octadecanoate (n-C18:0)  (cytoplasm)
   Genes: 525338.3.peg.2864
   MetaNetX MNXR69336

82. glycerol-3-phosphate acyltransferase (C18:1), EC 2.3.1.15
   Glycerol 3-phosphate + cis-octadec-11-enoyl-[acyl-carrier protein] (n-C18:1) => 1-octadec-11-enoyl-sn-glycerol 3-phosphate + acyl carrier protein  (cytoplasm)
   Genes: 525338.3.peg.2239 and 525338.3.peg.2416
   MetaNetX MNXR82928

83. 1-octadec-7-enoyl-sn-glycerol 3-phosphate O-acyltransferase (n-C18:1), EC 2.3.1.51
   1-octadec-11-enoyl-sn-glycerol 3-phosphate + cis-octadec-11-enoyl-[acyl-carrier protein] (n-C18:1) => acyl carrier protein + 1,2-dioctadec-11-enoyl-sn-glycerol 3-phosphate  (cytoplasm)
   Genes: 525338.3.peg.2058
   MetaNetX MNXR81588

84. CDP-diacylglycerol synthetase (n-C18:1), EC 2.7.7.41
   CTP + H+ + 1,2-dioctadec-11-enoyl-sn-glycerol 3-phosphate => CDP-1,2-dioctadec-11-enoylglycerol + Diphosphate  (cytoplasm)
   Genes: 525338.3.peg.2068
   MetaNetX MNXR68654

85. Phosphatidylglycerol synthase (n-C18:1), EC 2.7.8.5
   CDP-1,2-dioctadec-11-enoylglycerol + Glycerol 3-phosphate => CMP + H+ + Phosphatidylglycerophosphate (dioctadec-11-enoyl, n-C18:1)  (cytoplasm)
   Genes: 525338.3.peg.1185
   MetaNetX MNXR69699

86. Lysophospholipase L1 (2-acylglycerophosphotidate, n-C18:1), EC 3.1.1.5
   1-octadec-11-enoyl-sn-glycerol 3-phosphate + H2O => Glycerol 3-phosphate + H+ + octadecenoate (n-C18:1)  (cytoplasm)
   Genes: 525338.3.peg.2864
   MetaNetX MNXR69337

87. glycerol-3-phosphate cytidylyltransferase, EC 2.7.7.39
   CTP + Glycerol 3-phosphate + H+ => CDPglycerol + Diphosphate  (cytoplasm)
   Genes: 525338.3.peg.891
   MetaNetX MNXR99874

88. Glycerol-3-Phosphate Dehydrogenase (NAD), EC 1.1.1.94
   Glycerol 3-phosphate + NAD+ <=> Dihydroxyacetone phosphate + H+ + NADH  (cytoplasm)
   Genes: 525338.3.peg.1331
   MetaNetX MNXR2438

89. glycerol-3-phosphate dehydrogenase (NADP), EC 1.1.1.94
   Glycerol 3-phosphate + NADP+ => Dihydroxyacetone phosphate + H+ + NADPH  (cytoplasm)
   Genes: 525338.3.peg.1331
   Rhea 11099; KEGG R00844; MetaNetX MNXR99877

90. glycerol-3-phosphate dehydrogenase (ubiquinone-8), EC 1.1.99.5
   Glycerol 3-phosphate + Ubiquinone-8 => Dihydroxyacetone phosphate + Ubiquinol-8  (cytoplasm)
   Genes: 525338.3.peg.284
   MetaNetX MNXR69074

91. glycerol-3-phosphate dehydrogenase (menaquinone-8), EC 1.1.99.5
   Glycerol 3-phosphate + Menaquinone 8 => Dihydroxyacetone phosphate + Menaquinol 8  (cytoplasm)
   Genes: 525338.3.peg.284
   MetaNetX MNXR26706

92. glycerol-3-phosphate dehydrogenase (demethylmenaquinone-8), EC 1.1.99.5
   2-Demethylmenaquinone 8 + Glycerol 3-phosphate => 2-Demethylmenaquinol 8 + Dihydroxyacetone phosphate  (cytoplasm)
   Genes: 525338.3.peg.284
   MetaNetX MNXR69075

93. glycerol 3 phosphate dehydrogenase FAD, EC 1.1.5.3
   FAD + Glycerol 3-phosphate => Dihydroxyacetone phosphate + FADH2  (cytoplasm)
   Genes: 525338.3.peg.284
   MetaNetX MNXR82937

94. diacylglycerol kinase (n-C12:0), EC 2.7.1.107
   1,2-Diacyl-sn-glycerol (didodecanoyl, n-C12:0) + ATP => ADP + H+ + 1,2-didodecanoyl-sn-glycerol 3-phosphate  (cytoplasm)
   Genes: 525338.3.peg.2122
   MetaNetX MNXR94179

95. diacylglycerol kinase (n-C14:0), EC 2.7.1.107
   1,2-Diacyl-sn-glycerol (ditetradecanoyl, n-C14:0) + ATP => ADP + H+ + 1,2-ditetradecanoyl-sn-glycerol 3-phosphate  (cytoplasm)
   Genes: 525338.3.peg.2122
   MetaNetX MNXR94180

96. diacylglycerol kinase (n-C14:1), EC 2.7.1.107
   1,2-Diacyl-sn-glycerol (ditetradec-7-enoyl, n-C14:1) + ATP => ADP + H+ + 1,2-ditetradec-7-enoyl-sn-glycerol 3-phosphate  (cytoplasm)
   Genes: 525338.3.peg.2122
   MetaNetX MNXR94181

97. diacylglycerol kinase (n-C16:0), EC 2.7.1.107
   1,2-Diacyl-sn-glycerol (dihexadecanoyl, n-C16:0) + ATP => ADP + H+ + 1,2-dihexadecanoyl-sn-glycerol 3-phosphate  (cytoplasm)
   Genes: 525338.3.peg.2122
   MetaNetX MNXR82117

98. diacylglycerol kinase (n-C16:1), EC 2.7.1.107
   1,2-Diacyl-sn-glycerol (dihexadec-9-enoyl, n-C16:1) + ATP => ADP + H+ + 1,2-dihexadec-9-enoyl-sn-glycerol 3-phosphate  (cytoplasm)
   Genes: 525338.3.peg.2122
   MetaNetX MNXR94182

99. diacylglycerol kinase (n-C18:0), EC 2.7.1.107
   1,2-Diacyl-sn-glycerol (dioctadecanoyl, n-C18:0) + ATP => ADP + H+ + 1,2-dioctadecanoyl-sn-glycerol 3-phosphate  (cytoplasm)
   Genes: 525338.3.peg.2122
   MetaNetX MNXR94183

100. diacylglycerol kinase (n-C18:1), EC 2.7.1.107
   1,2-Diacyl-sn-glycerol (dioctadec-11-enoyl, n-C18:1) + ATP => ADP + H+ + 1,2-dioctadec-11-enoyl-sn-glycerol 3-phosphate  (cytoplasm)
   Genes: 525338.3.peg.2122
   MetaNetX MNXR94184

101. Glycerophosphodiester Phosphodiesterase (Glycerophosphocholine), EC 3.1.4.2, 3.1.4.46
   sn-Glycero-3-phosphocholine + H2O => Choline + Glycerol 3-phosphate + H+  (cytoplasm)
   Genes: 525338.3.peg.1771 or 525338.3.peg.1937 or 525338.3.peg.2463 or 525338.3.peg.950
   Rhea 16064; KEGG R01030; MetaNetX MNXR100410

102. anteisoheptadecanoyl-Diacylglycerol kinase, EC 2.7.1.107
   1,2-Dianteisoheptadecanoyl-sn-glycerol + ATP => ADP + H+ + 1,2-dianteisoheptadecanoyl-sn-glycerol 3-phosphate (14-methyl-hexadecanoyl, anteiso-C17)  (cytoplasm)
   Genes: 525338.3.peg.2122
   MetaNetX MNXR28711

103. anteisopentadecanoyl-Diacylglycerol kinase, EC 2.7.1.107
   1,2-Dianteisopentadecanoyl-sn-glycerol + ATP => ADP + H+ + 1,2-dianteisopentadecanoyl-sn-glycerol 3-phosphate (12-methyl-tetradecanoyl, anteiso-C15)  (cytoplasm)
   Genes: 525338.3.peg.2122
   MetaNetX MNXR28714

104. isoheptadecanoyl-Diacylglycerol kinase, EC 2.7.1.107
   1,2-Diisoheptadecanoyl-sn-glycerol + ATP => ADP + H+ + 1,2-diisoheptadecanoyl-sn-glycerol 3-phosphate (15-methyl-hexadecanoyl, iso-C17)  (cytoplasm)
   Genes: 525338.3.peg.2122
   MetaNetX MNXR28710

105. isohexadecanoyl-Diacylglycerol kinase, EC 2.7.1.107
   1,2-Diisohexadecanoyl-sn-glycerol + ATP => ADP + H+ + 1,2-diisohexadecanoyl-sn-glycerol 3-phosphate (14-methyl-pentadecanoyl, iso-C16)  (cytoplasm)
   Genes: 525338.3.peg.2122
   MetaNetX MNXR28715

106. isopentadecanoyl-Diacylglycerol kinase, EC 2.7.1.107
   1,2-Diisopentadecanoyl-sn-glycerol + ATP => ADP + H+ + 1,2-diisopentadecanoyl-sn-glycerol 3-phosphate (13-methyl-tetradecanoyl, iso-C15)  (cytoplasm)
   Genes: 525338.3.peg.2122
   MetaNetX MNXR28713

107. isotetradecanoyl-Diacylglycerol kinase, EC 2.7.1.107
   1,2-Diisotetradecanoyl-sn-glycerol + ATP => ADP + H+ + 1,2-diisotetradecanoyl-sn-glycerol 3-phosphate (12-methyl-tridecanoyl, iso-C14)  (cytoplasm)
   Genes: 525338.3.peg.2122
   MetaNetX MNXR28712

108. Lysophospholipase L1 (2-acylglycerophosphoethanolamine, n-C12:0), EC 3.1.1.5
   1-Acyl-sn-glycero-3-phosphoethanolamine (n-C12:0) + H2O => laurate + sn-Glycero-3-phosphoethanolamine + H+  (cytoplasm)
   Genes: 525338.3.peg.2864
   MetaNetX MNXR94194

109. Glycerophosphodiester phosphodiesterase (Glycerophosphoethanolamine), EC 3.1.4.46
   sn-Glycero-3-phosphoethanolamine + H2O => Ethanolamine + Glycerol 3-phosphate + H+  (cytoplasm)
   Genes: 525338.3.peg.1771 or 525338.3.peg.1937 or 525338.3.peg.2463 or 525338.3.peg.950
   MetaNetX MNXR2803

110. Lysophospholipase L1 (2-acylglycerophosphoethanolamine, n-C14:0), EC 3.1.1.5
   1-Acyl-sn-glycero-3-phosphoethanolamine (n-C14:0) + H2O => sn-Glycero-3-phosphoethanolamine + H+ + tetradecanoate (n-C14:0)  (cytoplasm)
   Genes: 525338.3.peg.2864
   MetaNetX MNXR3277

111. Lysophospholipase L1 (2-acylglycerophosphoethanolamine, n-C14:1), EC 3.1.1.5
   1-Acyl-sn-glycero-3-phosphoethanolamine (n-C14:1) + H2O => sn-Glycero-3-phosphoethanolamine + H+ + tetradecenoate (n-C14:1)  (cytoplasm)
   Genes: 525338.3.peg.2864
   MetaNetX MNXR94195

112. Lysophospholipase L1 (2-acylglycerophosphoethanolamine, n-C16:0), EC 3.1.1.5
   1-Acyl-sn-glycero-3-phosphoethanolamine (n-C16:0) + H2O => sn-Glycero-3-phosphoethanolamine + H+ + Hexadecanoate (n-C16:0)  (cytoplasm)
   Genes: 525338.3.peg.2864
   MetaNetX MNXR3279

113. Lysophospholipase L1 (2-acylglycerophosphoethanolamine, n-C16:1), EC 3.1.1.5
   1-Acyl-sn-glycero-3-phosphoethanolamine (n-C16:1) + H2O => sn-Glycero-3-phosphoethanolamine + H+ + Hexadecenoate (n-C16:1)  (cytoplasm)
   Genes: 525338.3.peg.2864
   MetaNetX MNXR94196

114. Lysophospholipase L1 (2-acylglycerophosphoethanolamine, n-C18:0), EC 3.1.1.5
   1-Acyl-sn-glycero-3-phosphoethanolamine (n-C18:0) + H2O => sn-Glycero-3-phosphoethanolamine + H+ + octadecanoate (n-C18:0)  (cytoplasm)
   Genes: 525338.3.peg.2864
   MetaNetX MNXR80382

115. Lysophospholipase L1 (2-acylglycerophosphoethanolamine, n-C18:1), EC 3.1.1.5
   1-Acyl-sn-glycero-3-phosphoethanolamine (n-C18:1) + H2O => sn-Glycero-3-phosphoethanolamine + H+ + octadecenoate (n-C18:1)  (cytoplasm)
   Genes: 525338.3.peg.2864
   MetaNetX MNXR80383

116. Lysophospholipase L1 (2-acylglycerophosphoglycerol, n-C12:0), EC 3.1.1.5
   1-Acyl-sn-glycero-3-phosphoglycerol (n-C12:0) + H2O => laurate + Glycerophosphoglycerol + H+  (cytoplasm)
   Genes: 525338.3.peg.2864
   MetaNetX MNXR94197

117. Glycerophosphodiester phosphodiesterase (Glycerophosphoglycerol), EC 3.1.4.46
   Glycerophosphoglycerol + H2O => Glycerol 3-phosphate + Glycerol + H+  (cytoplasm)
   Genes: 525338.3.peg.1771 or 525338.3.peg.1937 or 525338.3.peg.2463 or 525338.3.peg.950
   MetaNetX MNXR69183

118. Lysophospholipase L1 (2-acylglycerophosphoglycerol, n-C14:0), EC 3.1.1.5
   1-Acyl-sn-glycero-3-phosphoglycerol (n-C14:0) + H2O => Glycerophosphoglycerol + H+ + tetradecanoate (n-C14:0)  (cytoplasm)
   Genes: 525338.3.peg.2864
   MetaNetX MNXR94198

119. Lysophospholipase L1 (2-acylglycerophosphoglycerol, n-C14:1), EC 3.1.1.5
   1-Acyl-sn-glycero-3-phosphoglycerol (n-C14:1) + H2O => Glycerophosphoglycerol + H+ + tetradecenoate (n-C14:1)  (cytoplasm)
   Genes: 525338.3.peg.2864
   MetaNetX MNXR94199

120. Lysophospholipase L1 (2-acylglycerophosphoglycerol, n-C16:0), EC 3.1.1.5
   1-Acyl-sn-glycero-3-phosphoglycerol (n-C16:0) + H2O => Glycerophosphoglycerol + H+ + Hexadecanoate (n-C16:0)  (cytoplasm)
   Genes: 525338.3.peg.2864
   MetaNetX MNXR94200

121. Lysophospholipase L1 (2-acylglycerophosphoglycerol, n-C16:1), EC 3.1.1.5
   1-Acyl-sn-glycero-3-phosphoglycerol (n-C16:1) + H2O => Glycerophosphoglycerol + H+ + Hexadecenoate (n-C16:1)  (cytoplasm)
   Genes: 525338.3.peg.2864
   MetaNetX MNXR94201

122. Lysophospholipase L1 (2-acylglycerophosphoglycerol, n-C18:0), EC 3.1.1.5
   1-Acyl-sn-glycero-3-phosphoglycerol (n-C18:0) + H2O => Glycerophosphoglycerol + H+ + octadecanoate (n-C18:0)  (cytoplasm)
   Genes: 525338.3.peg.2864
   MetaNetX MNXR94202

123. Lysophospholipase L1 (2-acylglycerophosphoglycerol, n-C18:1), EC 3.1.1.5
   1-Acyl-sn-glycero-3-phosphoglycerol (n-C18:1) + H2O => Glycerophosphoglycerol + H+ + octadecenoate (n-C18:1)  (cytoplasm)
   Genes: 525338.3.peg.2864
   MetaNetX MNXR69346

124. Lysophospholipase L2 (2-acylglycerophosphotidate, n-C12:0), EC 3.1.1.5
   2-dodecanoyl-sn-glycerol 3-phosphate + H2O => laurate + Glycerol 3-phosphate + 2 H+  (cytoplasm)
   Genes: 525338.3.peg.2864
   MetaNetX MNXR69347

125. Lysophospholipase L2 (2-acylglycerophosphotidate, n-C14:0), EC 3.1.1.5
   2-tetradecanoyl-sn-glycerol 3-phosphate + H2O => Glycerol 3-phosphate + 2 H+ + tetradecanoate (n-C14:0)  (cytoplasm)
   Genes: 525338.3.peg.2864
   MetaNetX MNXR69348

126. Lysophospholipase L2 (2-acylglycerophosphotidate, n-C14:1), EC 3.1.1.5
   2-tetradec-7-enoyl-sn-glycerol 3-phosphate + H2O => Glycerol 3-phosphate + 2 H+ + tetradecenoate (n-C14:1)  (cytoplasm)
   Genes: 525338.3.peg.2864
   MetaNetX MNXR69349

127. Lysophospholipase L2 (2-acylglycerophosphotidate, n-C16:0), EC 3.1.1.5
   2-hexadecanoyl-sn-glycerol 3-phosphate + H2O => Glycerol 3-phosphate + 2 H+ + Hexadecanoate (n-C16:0)  (cytoplasm)
   Genes: 525338.3.peg.2864
   MetaNetX MNXR83224

128. Lysophospholipase L2 (2-acylglycerophosphotidate, n-C16:1), EC 3.1.1.5
   2-hexadec-9-enoyl-sn-glycerol 3-phosphate + H2O => Glycerol 3-phosphate + 2 H+ + Hexadecenoate (n-C16:1)  (cytoplasm)
   Genes: 525338.3.peg.2864
   MetaNetX MNXR80385

129. Lysophospholipase L2 (2-acylglycerophosphotidate, n-C18:0), EC 3.1.1.5
   2-octadecanoyl-sn-glycerol 3-phosphate + H2O => Glycerol 3-phosphate + 2 H+ + octadecanoate (n-C18:0)  (cytoplasm)
   Genes: 525338.3.peg.2864
   MetaNetX MNXR83225

130. Lysophospholipase L2 (2-acylglycerophosphotidate, n-C18:1), EC 3.1.1.5
   2-octadec-11-enoyl-sn-glycerol 3-phosphate + H2O => Glycerol 3-phosphate + 2 H+ + octadecenoate (n-C18:1)  (cytoplasm)
   Genes: 525338.3.peg.2864
   MetaNetX MNXR69352

131. Lysophospholipase L2 (2-acylglycerophosphoethanolamine, n-C12:0), EC 3.1.1.5
   2-Acyl-sn-glycero-3-phosphoethanolamine (n-C12:0) + H2O => laurate + sn-Glycero-3-phosphoethanolamine + H+  (cytoplasm)
   Genes: 525338.3.peg.2864
   MetaNetX MNXR94217

132. Lysophospholipase L2 (2-acylglycerophosphoethanolamine, n-C14:0), EC 3.1.1.5
   2-Acyl-sn-glycero-3-phosphoethanolamine (n-C14:0) + H2O => sn-Glycero-3-phosphoethanolamine + H+ + tetradecanoate (n-C14:0)  (cytoplasm)
   Genes: 525338.3.peg.2864
   MetaNetX MNXR3312

133. Lysophospholipase L2 (2-acylglycerophosphoethanolamine, n-C14:1), EC 3.1.1.5
   2-Acyl-sn-glycero-3-phosphoethanolamine (n-C14:1) + H2O => sn-Glycero-3-phosphoethanolamine + H+ + tetradecenoate (n-C14:1)  (cytoplasm)
   Genes: 525338.3.peg.2864
   MetaNetX MNXR94218

134. Lysophospholipase L2 (2-acylglycerophosphoethanolamine, n-C16:0), EC 3.1.1.5
   2-Acyl-sn-glycero-3-phosphoethanolamine (n-C16:0) + H2O => sn-Glycero-3-phosphoethanolamine + H+ + Hexadecanoate (n-C16:0)  (cytoplasm)
   Genes: 525338.3.peg.2864
   MetaNetX MNXR69370

135. Lysophospholipase L2 (2-acylglycerophosphoethanolamine, n-C16:1), EC 3.1.1.5
   2-Acyl-sn-glycero-3-phosphoethanolamine (n-C16:1) + H2O => sn-Glycero-3-phosphoethanolamine + H+ + Hexadecenoate (n-C16:1)  (cytoplasm)
   Genes: 525338.3.peg.2864
   MetaNetX MNXR94219

136. Lysophospholipase L2 (2-acylglycerophosphoethanolamine, n-C18:0), EC 3.1.1.5
   2-Acyl-sn-glycero-3-phosphoethanolamine (n-C18:0) + H2O => sn-Glycero-3-phosphoethanolamine + H+ + octadecanoate (n-C18:0)  (cytoplasm)
   Genes: 525338.3.peg.2864
   MetaNetX MNXR69371

137. Lysophospholipase L2 (2-acylglycerophosphoethanolamine, n-C18:1), EC 3.1.1.5
   2-Acyl-sn-glycero-3-phosphoethanolamine (n-C18:1) + H2O => sn-Glycero-3-phosphoethanolamine + H+ + octadecenoate (n-C18:1)  (cytoplasm)
   Genes: 525338.3.peg.2864
   MetaNetX MNXR94220

138. Lysophospholipase L2 (2-acylglycerophosphoglycerol, n-C12:0), EC 3.1.1.5
   2-Acyl-sn-glycero-3-phosphoglycerol (n-C12:0) + H2O => laurate + Glycerophosphoglycerol + H+  (cytoplasm)
   Genes: 525338.3.peg.2864
   MetaNetX MNXR94221

139. Lysophospholipase L2 (2-acylglycerophosphoglycerol, n-C14:0), EC 3.1.1.5
   2-Acyl-sn-glycero-3-phosphoglycerol (n-C14:0) + H2O => Glycerophosphoglycerol + H+ + tetradecanoate (n-C14:0)  (cytoplasm)
   Genes: 525338.3.peg.2864
   MetaNetX MNXR94222

140. Lysophospholipase L2 (2-acylglycerophosphoglycerol, n-C14:1), EC 3.1.1.5
   2-Acyl-sn-glycero-3-phosphoglycerol (n-C14:1) + H2O => Glycerophosphoglycerol + H+ + tetradecenoate (n-C14:1)  (cytoplasm)
   Genes: 525338.3.peg.2864
   MetaNetX MNXR94223

141. Lysophospholipase L2 (2-acylglycerophosphoglycerol, n-C16:0), EC 3.1.1.5
   2-Acyl-sn-glycero-3-phosphoglycerol (n-C16:0) + H2O => Glycerophosphoglycerol + H+ + Hexadecanoate (n-C16:0)  (cytoplasm)
   Genes: 525338.3.peg.2864
   MetaNetX MNXR94224

142. Lysophospholipase L2 (2-acylglycerophosphoglycerol, n-C16:1), EC 3.1.1.5
   2-Acyl-sn-glycero-3-phosphoglycerol (n-C16:1) + H2O => Glycerophosphoglycerol + H+ + Hexadecenoate (n-C16:1)  (cytoplasm)
   Genes: 525338.3.peg.2864
   MetaNetX MNXR94225

143. Lysophospholipase L2 (2-acylglycerophosphoglycerol, n-C18:0), EC 3.1.1.5
   2-Acyl-sn-glycero-3-phosphoglycerol (n-C18:0) + H2O => Glycerophosphoglycerol + H+ + octadecanoate (n-C18:0)  (cytoplasm)
   Genes: 525338.3.peg.2864
   MetaNetX MNXR94226

144. Lysophospholipase L2 (2-acylglycerophosphoglycerol, n-C18:1), EC 3.1.1.5
   2-Acyl-sn-glycero-3-phosphoglycerol (n-C18:1) + H2O => Glycerophosphoglycerol + H+ + octadecenoate (n-C18:1)  (cytoplasm)
   Genes: 525338.3.peg.2864
   MetaNetX MNXR94227

Subsystem: Glycerophospholipid metabolism